AGORA2 Acinetobacter baumannii Naval 13: Urea cycle
Organism: Acinetobacter baumannii Naval 13
7 reactions and 9 genes.

- Acetyl-CoA + L-glutamate -> N-acetyl-L-glutamate(2-) + CoA + H+ in the cytosol. N-acetylglutamate synthase (EC 2.3.1.1), encoded by 903904.3.1437_1.peg or 903904.3.1514_1.peg or 903904.3.703_19_1.peg or 903904.3.703_19_1.peg. MetaNetX MNXR30582.
- N(2)-acetyl-L-ornithine + H2O <-> Acetate + Ornithine in the cytosol. Acetylornithine deacetylase, reversible (EC 3.5.1.14, 3.5.1.16), encoded by 903904.3.1590_10.peg or 903904.3.1711_10.peg or 903904.3.1810.peg or 903904.3.3468_14.peg. MetaNetX MNXR30607.
- Carbamoyl phosphate + Ornithine <-> L-citrulline + H+ + phosphate in the cytosol. ornithine carbamoyltransferase (EC 2.1.3.3), encoded by 903904.3.1860_21.peg. MetaNetX MNXR51003.
- H+ + Ornithine -> CO2 + Putrescine in the cytosol. Ornithine Decarboxylase (EC 4.1.1.17), no gene assigned. Rhea 22967; KEGG R00670; MetaNetX MNXR102209.
- S-Adenosylmethioninamine + Putrescine -> 5-Methylthioadenosine + H+ + Spermidine in the cytosol. Spermidine Synthase (EC 2.5.1.16), no gene assigned. KEGG R01920; MetaNetX MNXR95860.
- 2-acetamido-5-oxopentanoate + NADP+ + phosphate <-> N-acetyl-L-gamma-glutamyl phosphate(3-) + H+ + NADPH in the cytosol. N-acetyl-g-glutamyl-phosphate reductase (EC 1.2.1.38), encoded by 903904.3.3650.peg. MetaNetX MNXR571.
- L-Glutamate 5-semialdehyde -> 1-Pyrroline-5-carboxylate + H2O + H+ in the cytosol. L-Glutamate 5-Semialdehyde Dehydratase (Spontaneous), no gene assigned. Rhea 28237; KEGG R03314; MetaNetX MNXR99897.

Genes: 903904.3.1437_1.peg, 903904.3.1514_1.peg, 903904.3.703_19_1.peg, 903904.3.1590_10.peg, 903904.3.1711_10.peg, 903904.3.1810.peg, 903904.3.3468_14.peg, 903904.3.3650.peg, 903904.3.1860_21.peg